modelPP_Humantransferin (edkerk/pcSecYeastSpecies): Reactions with no subsystem (part 59 of 128)
Organism: Komagataella phaffii GS115
18083 reactions and 849 genes.

9934. ADK4_no_1_rvs_complex_formation
   PAS_chr3_0257_folding → ADK4_no_1_rvs_complex  (cytoplasm)

9935. AHSERL_no_1_fwd_complex_formation
   PAS_chr4_0330_folding → AHSERL_no_1_fwd_complex  (cytoplasm)

9936. ALDD20xm_no_2_fwd_complex_formation
   PAS_chr3_0987_folding → ALDD20xm_no_2_fwd_complex  (cytoplasm)

9937. ALDD20xm_no_3_fwd_complex_formation
   PAS_chr4_0043_folding → ALDD20xm_no_3_fwd_complex  (cytoplasm)

9938. ALDD20xm_no_4_fwd_complex_formation
   PAS_chr4_0470_folding → ALDD20xm_no_4_fwd_complex  (cytoplasm)

9939. ALDD20y_no_2_fwd_complex_formation
   PAS_chr3_0987_folding → ALDD20y_no_2_fwd_complex  (cytoplasm)

9940. ALDD20y_no_3_fwd_complex_formation
   PAS_chr4_0043_folding → ALDD20y_no_3_fwd_complex  (cytoplasm)

9941. ALDD20y_no_4_fwd_complex_formation
   PAS_chr4_0470_folding → ALDD20y_no_4_fwd_complex  (cytoplasm)

9942. ALDD20ym_no_2_fwd_complex_formation
   PAS_chr3_0987_folding → ALDD20ym_no_2_fwd_complex  (cytoplasm)

9943. ALDD20ym_no_3_fwd_complex_formation
   PAS_chr4_0043_folding → ALDD20ym_no_3_fwd_complex  (cytoplasm)

9944. ALDD20ym_no_4_fwd_complex_formation
   PAS_chr4_0470_folding → ALDD20ym_no_4_fwd_complex  (cytoplasm)

9945. ALDD2y_no_2_fwd_complex_formation
   PAS_chr3_0987_folding → ALDD2y_no_2_fwd_complex  (cytoplasm)

9946. ALDD2y_no_3_fwd_complex_formation
   PAS_chr4_0043_folding → ALDD2y_no_3_fwd_complex  (cytoplasm)

9947. ALDD2y_no_4_fwd_complex_formation
   PAS_chr4_0470_folding → ALDD2y_no_4_fwd_complex  (cytoplasm)

9948. ALDD2ym_no_2_fwd_complex_formation
   PAS_chr3_0987_folding → ALDD2ym_no_2_fwd_complex  (cytoplasm)

9949. ALDD2ym_no_3_fwd_complex_formation
   PAS_chr4_0043_folding → ALDD2ym_no_3_fwd_complex  (cytoplasm)

9950. ALDD2ym_no_4_fwd_complex_formation
   PAS_chr4_0470_folding → ALDD2ym_no_4_fwd_complex  (cytoplasm)

9951. AMID_no_2_fwd_complex_formation
   PAS_chr3_0283_folding → AMID_no_2_fwd_complex  (cytoplasm)

9952. AMID2_no_1_fwd_complex_formation
   PAS_chr3_0283_folding → AMID2_no_1_fwd_complex  (cytoplasm)

9953. ARABR_no_1_fwd_complex_formation
   PAS_chr2-1_0573_folding → ARABR_no_1_fwd_complex  (cytoplasm)

9954. ARABR_no_2_fwd_complex_formation
   PAS_chr3_0744_folding → ARABR_no_2_fwd_complex  (cytoplasm)

9955. ARMT_no_1_fwd_complex_formation
   PAS_chr1-3_0033_folding → ARMT_no_1_fwd_complex  (cytoplasm)

9956. ATHRDHr_no_1_fwd_complex_formation
   PAS_chr3_0349_folding → ATHRDHr_no_1_fwd_complex  (cytoplasm)

9957. ATHRDHr_no_1_rvs_complex_formation
   PAS_chr3_0349_folding → ATHRDHr_no_1_rvs_complex  (cytoplasm)

9958. ATPATF2_no_1_fwd_complex_formation
   PAS_chr1-1_0323_folding → ATPATF2_no_1_fwd_complex  (cytoplasm)

9959. ATPATF3_no_1_fwd_complex_formation
   PAS_chr1-1_0323_folding → ATPATF3_no_1_fwd_complex  (cytoplasm)

9960. CYSTLp_no_1_fwd_complex_formation
   PAS_chr2-1_0358_folding → CYSTLp_no_1_fwd_complex  (cytoplasm)

9961. DCYTD_no_1_fwd_complex_formation
   PAS_chr3_0726_folding → DCYTD_no_1_fwd_complex  (cytoplasm)

9962. DHFRim_no_1_fwd_complex_formation
   PAS_chr1-4_0697_folding → DHFRim_no_1_fwd_complex  (cytoplasm)

9963. DHPSm_no_1_fwd_complex_formation
   PAS_chr2-2_0302_folding → DHPSm_no_1_fwd_complex  (cytoplasm)

9964. DPGM_no_1_fwd_complex_formation
   PAS_chr3_0826_folding → DPGM_no_1_fwd_complex  (cytoplasm)

9965. DPGM_no_1_rvs_complex_formation
   PAS_chr3_0826_folding → DPGM_no_1_rvs_complex  (cytoplasm)

9966. DRBK_no_1_fwd_complex_formation
   PAS_chr3_0604_folding → DRBK_no_1_fwd_complex  (cytoplasm)

9967. DROPPRy_no_1_fwd_complex_formation
   PAS_chr3_0156_folding → DROPPRy_no_1_fwd_complex  (cytoplasm)

9968. DRTPPD_no_1_fwd_complex_formation
   PAS_chr1-3_0239_folding → DRTPPD_no_1_fwd_complex  (cytoplasm)

9969. DXHPScm_no_1_fwd_complex_formation
   PAS_chr1-3_0211_folding → DXHPScm_no_1_fwd_complex  (cytoplasm)

9970. EHGLATp_no_1_fwd_complex_formation
   PAS_chr4_0974_folding → EHGLATp_no_1_fwd_complex  (cytoplasm)

9971. FACOAL100p_no_1_fwd_complex_formation
   PAS_chr4_0352_folding → FACOAL100p_no_1_fwd_complex  (cytoplasm)

9972. FACOAL120p_no_1_fwd_complex_formation
   PAS_chr4_0352_folding → FACOAL120p_no_1_fwd_complex  (cytoplasm)

9973. FACOAL140_no_1_fwd_complex_formation
   PAS_chr2-1_0785_folding → FACOAL140_no_1_fwd_complex  (cytoplasm)

9974. FACOAL140p_no_1_fwd_complex_formation
   PAS_chr4_0352_folding → FACOAL140p_no_1_fwd_complex  (cytoplasm)

9975. FACOAL141_no_1_fwd_complex_formation
   PAS_chr2-1_0785_folding → FACOAL141_no_1_fwd_complex  (cytoplasm)

9976. FACOAL141p_no_1_fwd_complex_formation
   PAS_chr4_0352_folding → FACOAL141p_no_1_fwd_complex  (cytoplasm)

9977. FACOAL160p_no_1_fwd_complex_formation
   PAS_chr4_0352_folding → FACOAL160p_no_1_fwd_complex  (cytoplasm)

9978. FACOAL161_no_1_fwd_complex_formation
   PAS_chr2-1_0785_folding → FACOAL161_no_1_fwd_complex  (cytoplasm)

9979. FACOAL161p_no_1_fwd_complex_formation
   PAS_chr4_0352_folding → FACOAL161p_no_1_fwd_complex  (cytoplasm)

9980. FACOAL80p_no_1_fwd_complex_formation
   PAS_chr4_0352_folding → FACOAL80p_no_1_fwd_complex  (cytoplasm)

9981. FAO141p_even_no_4_fwd_complex_formation
   PAS_chr2-2_0267_folding → FAO141p_even_no_4_fwd_complex  (cytoplasm)

9982. FAO141p_odd_no_3_fwd_complex_formation
   PAS_chr2-2_0267_folding → FAO141p_odd_no_3_fwd_complex  (cytoplasm)

9983. FAO161p_even_no_4_fwd_complex_formation
   PAS_chr2-2_0267_folding → FAO161p_even_no_4_fwd_complex  (cytoplasm)

9984. FAO161p_odd_no_3_fwd_complex_formation
   PAS_chr2-2_0267_folding → FAO161p_odd_no_3_fwd_complex  (cytoplasm)

9985. FAO181p_even_no_4_fwd_complex_formation
   PAS_chr2-2_0267_folding → FAO181p_even_no_4_fwd_complex  (cytoplasm)

9986. FAO181p_odd_no_3_fwd_complex_formation
   PAS_chr2-2_0267_folding → FAO181p_odd_no_3_fwd_complex  (cytoplasm)

9987. FOLD3m_no_1_fwd_complex_formation
   PAS_chr2-2_0302_folding → FOLD3m_no_1_fwd_complex  (cytoplasm)

9988. G5SD2_no_1_fwd_complex_formation
   PAS_chr4_0665_folding → G5SD2_no_1_fwd_complex  (cytoplasm)

9989. G6PI_no_1_fwd_complex_formation
   PAS_chr3_0456_folding → G6PI_no_1_fwd_complex  (cytoplasm)

9990. G6PI_no_1_rvs_complex_formation
   PAS_chr3_0456_folding → G6PI_no_1_rvs_complex  (cytoplasm)

9991. G6PI_no_2_fwd_complex_formation
   PAS_chr1-4_0042_folding → G6PI_no_2_fwd_complex  (cytoplasm)

9992. G6PI_no_2_rvs_complex_formation
   PAS_chr1-4_0042_folding → G6PI_no_2_rvs_complex  (cytoplasm)

9993. GK2_no_1_fwd_complex_formation
   PAS_chr2-2_0219_folding → GK2_no_1_fwd_complex  (cytoplasm)

9994. GK2_no_1_rvs_complex_formation
   PAS_chr2-2_0219_folding → GK2_no_1_rvs_complex  (cytoplasm)

9995. GLUK_no_1_fwd_complex_formation
   PAS_chr4_0624_folding → GLUK_no_1_fwd_complex  (cytoplasm)

9996. GLYOXm_no_1_fwd_complex_formation
   PAS_chr3_0783_folding → GLYOXm_no_1_fwd_complex  (cytoplasm)

9997. GTHP_no_1_fwd_complex_formation
   PAS_chr2-2_0382_folding → GTHP_no_1_fwd_complex  (cytoplasm)

9998. GTHP_no_1_rvs_complex_formation
   PAS_chr2-2_0382_folding → GTHP_no_1_rvs_complex  (cytoplasm)

9999. HCITSn_no_1_fwd_complex_formation
   PAS_chr1-1_0313_folding → HCITSn_no_1_fwd_complex  (cytoplasm)

10000. HMGCOASm_no_1_fwd_complex_formation
   PAS_chr2-1_0191_folding → HMGCOASm_no_1_fwd_complex  (cytoplasm)

10001. HMGCOASm_no_1_rvs_complex_formation
   PAS_chr2-1_0191_folding → HMGCOASm_no_1_rvs_complex  (cytoplasm)

10002. HMPK1_no_1_fwd_complex_formation
   PAS_chr3_0842_folding → HMPK1_no_1_fwd_complex  (cytoplasm)

10003. HMPK1_no_2_fwd_complex_formation
   PAS_chr1-4_0141_folding → HMPK1_no_2_fwd_complex  (cytoplasm)

10004. INDPYRD_no_1_fwd_complex_formation
   PAS_chr3_0188_folding → INDPYRD_no_1_fwd_complex  (cytoplasm)

10005. INDPYRD_no_1_rvs_complex_formation
   PAS_chr3_0188_folding → INDPYRD_no_1_rvs_complex  (cytoplasm)

10006. INDPYRD_no_2_fwd_complex_formation
   PAS_chr3_0095_folding → INDPYRD_no_2_fwd_complex  (cytoplasm)

10007. INDPYRD_no_2_rvs_complex_formation
   PAS_chr3_0095_folding → INDPYRD_no_2_rvs_complex  (cytoplasm)

10008. IPPSm_no_1_fwd_complex_formation
   PAS_chr2-1_0415_folding → IPPSm_no_1_fwd_complex  (cytoplasm)

10009. LSERDHr_no_1_fwd_complex_formation
   PAS_chr3_0349_folding → LSERDHr_no_1_fwd_complex  (cytoplasm)

10010. LSERDHr_no_1_rvs_complex_formation
   PAS_chr3_0349_folding → LSERDHr_no_1_rvs_complex  (cytoplasm)

10011. MEVK2_no_1_fwd_complex_formation
   PAS_chr1-3_0187_folding → MEVK2_no_1_fwd_complex  (cytoplasm)

10012. MEVK3_no_1_fwd_complex_formation
   PAS_chr1-3_0187_folding → MEVK3_no_1_fwd_complex  (cytoplasm)

10013. MEVK4_no_1_fwd_complex_formation
   PAS_chr1-3_0187_folding → MEVK4_no_1_fwd_complex  (cytoplasm)

10014. MHPGLUT_no_1_fwd_complex_formation
   PAS_chr2-1_0160_folding → MHPGLUT_no_1_fwd_complex  (cytoplasm)

10015. MI1345PKn_no_1_fwd_complex_formation
   PAS_chr1-4_0293_folding → MI1345PKn_no_1_fwd_complex  (cytoplasm)

10016. MI1456PKn_no_1_fwd_complex_formation
   PAS_chr1-4_0293_folding → MI1456PKn_no_1_fwd_complex  (cytoplasm)

10017. MI145P6Kn_no_1_fwd_complex_formation
   PAS_chr1-4_0293_folding → MI145P6Kn_no_1_fwd_complex  (cytoplasm)

10018. MI145PKn_no_1_fwd_complex_formation
   PAS_chr1-4_0293_folding → MI145PKn_no_1_fwd_complex  (cytoplasm)

10019. NDPK9_no_1_fwd_complex_formation
   PAS_chr2-2_0059_folding → NDPK9_no_1_fwd_complex  (cytoplasm)

10020. NDPK9_no_1_rvs_complex_formation
   PAS_chr2-2_0059_folding → NDPK9_no_1_rvs_complex  (cytoplasm)

10021. NNDPRm_no_1_fwd_complex_formation
   PAS_chr3_0915_folding → NNDPRm_no_1_fwd_complex  (cytoplasm)

10022. NNMT_no_1_fwd_complex_formation
   PAS_chr3_1002_folding → NNMT_no_1_fwd_complex  (cytoplasm)

10023. NTD2_no_1_fwd_complex_formation
   PAS_chr1-3_0130_folding → NTD2_no_1_fwd_complex  (cytoplasm)

10024. NTRLASE2_no_1_fwd_complex_formation
   PAS_chr2-1_0037_folding → NTRLASE2_no_1_fwd_complex  (cytoplasm)

10025. NTRLASE2_no_2_fwd_complex_formation
   PAS_chr2-2_0070_folding → NTRLASE2_no_2_fwd_complex  (cytoplasm)

10026. NTRLASE2_no_3_fwd_complex_formation
   PAS_chr3_0743_folding → NTRLASE2_no_3_fwd_complex  (cytoplasm)

10027. NTRLASE3_no_1_fwd_complex_formation
   PAS_chr2-1_0037_folding → NTRLASE3_no_1_fwd_complex  (cytoplasm)

10028. NTRLASE3_no_2_fwd_complex_formation
   PAS_chr2-2_0070_folding → NTRLASE3_no_2_fwd_complex  (cytoplasm)

10029. NTRLASE3_no_3_fwd_complex_formation
   PAS_chr3_0743_folding → NTRLASE3_no_3_fwd_complex  (cytoplasm)

10030. OHPBAT_no_1_fwd_complex_formation
   PAS_chr3_0566_folding → OHPBAT_no_1_fwd_complex  (cytoplasm)

10031. OHPBAT_no_1_rvs_complex_formation
   PAS_chr3_0566_folding → OHPBAT_no_1_rvs_complex  (cytoplasm)

10032. PDX5PO_no_1_fwd_complex_formation
   PAS_chr1-1_0448_folding → PDX5PO_no_1_fwd_complex  (cytoplasm)

10033. PDX5PO_no_1_rvs_complex_formation
   PAS_chr1-1_0448_folding → PDX5PO_no_1_rvs_complex  (cytoplasm)

10034. pepat_no_2_fwd_complex_formation
   PAS_chr1-1_0373_folding → pepat_no_2_fwd_complex  (cytoplasm)

10035. PFK_2_no_1_fwd_complex_formation
   PAS_chr1-4_0047_folding + PAS_chr2-1_0402_folding → PFK_2_no_1_fwd_complex  (cytoplasm)

10036. PFK_3_no_1_fwd_complex_formation
   PAS_chr1-4_0047_folding + PAS_chr2-1_0402_folding → PFK_3_no_1_fwd_complex  (cytoplasm)

10037. PMI12346PH_no_1_fwd_complex_formation
   PAS_chr3_0281_folding → PMI12346PH_no_1_fwd_complex  (cytoplasm)

10038. PMI1346PH_no_1_fwd_complex_formation
   PAS_chr3_0281_folding → PMI1346PH_no_1_fwd_complex  (cytoplasm)

10039. PPNCL2_no_1_fwd_complex_formation
   PAS_chr2-2_0204_folding → PPNCL2_no_1_fwd_complex  (cytoplasm)

10040. PYAM5PO_no_1_fwd_complex_formation
   PAS_chr1-1_0448_folding → PYAM5PO_no_1_fwd_complex  (cytoplasm)

10041. PYDXNO_no_1_fwd_complex_formation
   PAS_chr1-1_0448_folding → PYDXNO_no_1_fwd_complex  (cytoplasm)

10042. PYDXO_no_1_fwd_complex_formation
   PAS_chr1-1_0448_folding → PYDXO_no_1_fwd_complex  (cytoplasm)

10043. RBFKm_no_1_fwd_complex_formation
   PAS_chr4_0996_folding → RBFKm_no_1_fwd_complex  (cytoplasm)

10044. RNMK_no_1_fwd_complex_formation
   PAS_chr2-2_0359_folding → RNMK_no_1_fwd_complex  (cytoplasm)

10045. SLFAT_no_1_fwd_complex_formation
   PAS_chr1-1_0323_folding → SLFAT_no_1_fwd_complex  (cytoplasm)

10046. SLFAT_no_1_rvs_complex_formation
   PAS_chr1-1_0323_folding → SLFAT_no_1_rvs_complex  (cytoplasm)

10047. THRA2i_no_1_fwd_complex_formation
   PAS_chr4_0112_folding → THRA2i_no_1_fwd_complex  (cytoplasm)

10048. TMDPPK_no_1_fwd_complex_formation
   PAS_chr3_0052_folding → TMDPPK_no_1_fwd_complex  (cytoplasm)

10049. TRDRm_no_1_fwd_complex_formation
   PAS_chr2-2_0480_folding → TRDRm_no_1_fwd_complex  (cytoplasm)

10050. TRPTA_no_1_fwd_complex_formation
   PAS_chr1-4_0608_folding → TRPTA_no_1_fwd_complex  (cytoplasm)

10051. TRPTA_no_1_rvs_complex_formation
   PAS_chr1-4_0608_folding → TRPTA_no_1_rvs_complex  (cytoplasm)

10052. TRPTA_no_2_fwd_complex_formation
   PAS_chr4_0147_folding → TRPTA_no_2_fwd_complex  (cytoplasm)

10053. TRPTA_no_2_rvs_complex_formation
   PAS_chr4_0147_folding → TRPTA_no_2_rvs_complex  (cytoplasm)

10054. UMPKn_no_1_fwd_complex_formation
   PAS_chr2-1_0543_folding → UMPKn_no_1_fwd_complex  (cytoplasm)

10055. UMPKn_no_1_rvs_complex_formation
   PAS_chr2-1_0543_folding → UMPKn_no_1_rvs_complex  (cytoplasm)

10056. URIDK2rn_no_1_fwd_complex_formation
   PAS_chr2-1_0543_folding → URIDK2rn_no_1_fwd_complex  (cytoplasm)

10057. URIDK2rn_no_1_rvs_complex_formation
   PAS_chr2-1_0543_folding → URIDK2rn_no_1_rvs_complex  (cytoplasm)

10058. XPPT_no_1_fwd_complex_formation
   PAS_chr2-1_0681_folding → XPPT_no_1_fwd_complex  (cytoplasm)

10059. XYLR_no_1_fwd_complex_formation
   PAS_chr2-1_0573_folding → XYLR_no_1_fwd_complex  (cytoplasm)

10060. XYLR_no_2_fwd_complex_formation
   PAS_chr3_0744_folding → XYLR_no_2_fwd_complex  (cytoplasm)

10061. YUMPS_no_3_fwd_complex_formation
   PAS_chr2-1_0067_folding → YUMPS_no_3_fwd_complex  (cytoplasm)

10062. YUMPS_no_3_rvs_complex_formation
   PAS_chr2-1_0067_folding → YUMPS_no_3_rvs_complex  (cytoplasm)

10063. ACOAHim_no_1_fwd_complex_formation
   PAS_chr3_0253_folding → ACOAHim_no_1_fwd_complex  (cytoplasm)

10064. NADS1n_no_1_fwd_complex_formation
   PAS_chr4_0233_folding → NADS1n_no_1_fwd_complex  (cytoplasm)

10065. TYRTAip_no_1_fwd_complex_formation
   PAS_chr4_0974_folding → TYRTAip_no_1_fwd_complex  (cytoplasm)

10066. GLYCDy_no_1_fwd_complex_formation
   PAS_chr1-1_0360_folding → GLYCDy_no_1_fwd_complex  (cytoplasm)

10067. BTDD_RR_no_1_fwd_complex_formation
   PAS_chr1-1_0490_folding → BTDD_RR_no_1_fwd_complex  (cytoplasm)

10068. BTDD_RR_no_1_rvs_complex_formation
   PAS_chr1-1_0490_folding → BTDD_RR_no_1_rvs_complex  (cytoplasm)

10069. G6PI3_no_1_fwd_complex_formation
   PAS_chr3_0456_folding → G6PI3_no_1_fwd_complex  (cytoplasm)

10070. G6PI3_no_1_rvs_complex_formation
   PAS_chr3_0456_folding → G6PI3_no_1_rvs_complex  (cytoplasm)

10071. ACON3MT_no_1_fwd_complex_formation
   PAS_chr3_0330_folding → ACON3MT_no_1_fwd_complex  (cytoplasm)

10072. PI3P5K_PP_no_1_fwd_complex_formation
   PAS_chr2-2_0402_folding → PI3P5K_PP_no_1_fwd_complex  (cytoplasm)

10073. ACALDCD_no_1_fwd_complex_formation
   PAS_chr3_0188_folding → ACALDCD_no_1_fwd_complex  (cytoplasm)

10074. 3IPM3MT_no_1_fwd_complex_formation
   PAS_chr3_0330_folding → 3IPM3MT_no_1_fwd_complex  (cytoplasm)

10075. 3MOBDC_no_1_fwd_complex_formation
   PAS_chr3_0188_folding → 3MOBDC_no_1_fwd_complex  (cytoplasm)

10076. 4MOPDC_no_1_fwd_complex_formation
   PAS_chr3_0188_folding → 4MOPDC_no_1_fwd_complex  (cytoplasm)

10077. 4MOPDC_no_2_fwd_complex_formation
   PAS_chr3_0095_folding → 4MOPDC_no_2_fwd_complex  (cytoplasm)

10078. ACHLE1_no_1_fwd_complex_formation
   PAS_chr4_0922_folding → ACHLE1_no_1_fwd_complex  (cytoplasm)

10079. ACHLE2_no_1_fwd_complex_formation
   PAS_chr4_0922_folding → ACHLE2_no_1_fwd_complex  (cytoplasm)

10080. ACHLE3_no_1_fwd_complex_formation
   PAS_chr4_0922_folding → ACHLE3_no_1_fwd_complex  (cytoplasm)

10081. ALCD22xi_no_1_fwd_complex_formation
   PAS_chr2-1_0472_folding → ALCD22xi_no_1_fwd_complex  (cytoplasm)

10082. ALCD22xi_no_2_fwd_complex_formation
   PAS_chr3_1028_folding → ALCD22xi_no_2_fwd_complex  (cytoplasm)

10083. ALCD22xim_no_1_fwd_complex_formation
   PAS_chr2-1_0472_folding → ALCD22xim_no_1_fwd_complex  (cytoplasm)

10084. ALCD22yi_no_1_fwd_complex_formation
   PAS_chr1-1_0360_folding → ALCD22yi_no_1_fwd_complex  (cytoplasm)

10085. ALCD22yi_no_2_fwd_complex_formation
   PAS_chr4_0576_folding → ALCD22yi_no_2_fwd_complex  (cytoplasm)

10086. ALCD23xi_no_1_fwd_complex_formation
   PAS_chr2-1_0472_folding → ALCD23xi_no_1_fwd_complex  (cytoplasm)

10087. ALCD23xi_no_2_fwd_complex_formation
   PAS_chr3_1028_folding → ALCD23xi_no_2_fwd_complex  (cytoplasm)

10088. ALCD23xim_no_1_fwd_complex_formation
   PAS_chr2-1_0472_folding → ALCD23xim_no_1_fwd_complex  (cytoplasm)

10089. ALCD23yi_no_1_fwd_complex_formation
   PAS_chr4_0576_folding → ALCD23yi_no_1_fwd_complex  (cytoplasm)

10090. ALCD24xi_no_1_fwd_complex_formation
   PAS_chr2-1_0472_folding → ALCD24xi_no_1_fwd_complex  (cytoplasm)

10091. ALCD24xi_no_2_fwd_complex_formation
   PAS_chr3_1028_folding → ALCD24xi_no_2_fwd_complex  (cytoplasm)

10092. ALCD24xim_no_1_fwd_complex_formation
   PAS_chr2-1_0472_folding → ALCD24xim_no_1_fwd_complex  (cytoplasm)

10093. ALCD24yi_no_1_fwd_complex_formation
   PAS_chr4_0576_folding → ALCD24yi_no_1_fwd_complex  (cytoplasm)

10094. ALCD25xi_no_1_fwd_complex_formation
   PAS_chr2-1_0472_folding → ALCD25xi_no_1_fwd_complex  (cytoplasm)

10095. ALCD25xi_no_2_fwd_complex_formation
   PAS_chr3_1028_folding → ALCD25xi_no_2_fwd_complex  (cytoplasm)

10096. ALCD25xim_no_1_fwd_complex_formation
   PAS_chr2-1_0472_folding → ALCD25xim_no_1_fwd_complex  (cytoplasm)

10097. ALCD25yi_no_1_fwd_complex_formation
   PAS_chr4_0576_folding → ALCD25yi_no_1_fwd_complex  (cytoplasm)

10098. ALCD26xi_no_1_fwd_complex_formation
   PAS_chr2-1_0472_folding → ALCD26xi_no_1_fwd_complex  (cytoplasm)

10099. ALCD26xi_no_2_fwd_complex_formation
   PAS_chr3_1028_folding → ALCD26xi_no_2_fwd_complex  (cytoplasm)

10100. ALCD26xim_no_1_fwd_complex_formation
   PAS_chr2-1_0472_folding → ALCD26xim_no_1_fwd_complex  (cytoplasm)

10101. MI13456PKn_no_1_fwd_complex_formation
   PAS_chr3_0630_folding → MI13456PKn_no_1_fwd_complex  (cytoplasm)

10102. PI35BP5P_PP_no_2_fwd_complex_formation
   PAS_chr2-1_0178_folding → PI35BP5P_PP_no_2_fwd_complex  (cytoplasm)

10103. PIN4Kn_PP_no_1_fwd_complex_formation
   PAS_chr1-4_0380_folding → PIN4Kn_PP_no_1_fwd_complex  (cytoplasm)

10104. PMI12346PS_no_1_fwd_complex_formation
   PAS_chr1-4_0293_folding → PMI12346PS_no_1_fwd_complex  (cytoplasm)

10105. PMI1346PS_no_1_fwd_complex_formation
   PAS_chr1-4_0293_folding → PMI1346PS_no_1_fwd_complex  (cytoplasm)

10106. PYRDC2_no_1_fwd_complex_formation
   PAS_chr3_0188_folding → PYRDC2_no_1_fwd_complex  (cytoplasm)

10107. THZPSN1_PP_no_1_fwd_complex_formation
   PAS_chr3_0648_folding → THZPSN1_PP_no_1_fwd_complex  (cytoplasm)

10108. THZPSN2_PP_no_1_fwd_complex_formation
   PAS_chr3_0648_folding → THZPSN2_PP_no_1_fwd_complex  (cytoplasm)

10109. 2DOXG6PP_no_1_fwd_complex_formation
   PAS_chr2-1_0016_folding → 2DOXG6PP_no_1_fwd_complex  (cytoplasm)

10110. THIORDXp_no_2_fwd_complex_formation
   PAS_chr1-4_0659_folding → THIORDXp_no_2_fwd_complex  (cytoplasm)

10111. THIORDXp_no_2_rvs_complex_formation
   PAS_chr1-4_0659_folding → THIORDXp_no_2_rvs_complex  (cytoplasm)

10112. 3SALACBOXL_no_1_fwd_complex_formation
   PAS_chr3_0965_folding → 3SALACBOXL_no_1_fwd_complex  (cytoplasm)

10113. 3SALACBOXL_no_2_fwd_complex_formation
   PAS_chr2-1_0343_folding → 3SALACBOXL_no_2_fwd_complex  (cytoplasm)

10114. 3SALATAi_no_2_fwd_complex_formation
   PAS_chr4_0974_folding → 3SALATAi_no_2_fwd_complex  (cytoplasm)

10115. AASAD3_no_1_fwd_complex_formation
   PAS_chr1-4_0153_folding → AASAD3_no_1_fwd_complex  (cytoplasm)

10116. ACACT2rx_no_1_fwd_complex_formation
   PAS_chr2-2_0267_folding → ACACT2rx_no_1_fwd_complex  (cytoplasm)

10117. ACACT3rx_no_2_fwd_complex_formation
   PAS_chr1-3_0016_folding → ACACT3rx_no_2_fwd_complex  (cytoplasm)

10118. ACOAH_no_1_fwd_complex_formation
   PAS_chr3_0253_folding → ACOAH_no_1_fwd_complex  (cytoplasm)

10119. AHSERL2_no_1_fwd_complex_formation
   PAS_chr4_0330_folding → AHSERL2_no_1_fwd_complex  (cytoplasm)

10120. ALDD2x_no_1_fwd_complex_formation
   PAS_chr2-1_0453_folding → ALDD2x_no_1_fwd_complex  (cytoplasm)

10121. ALKP_no_1_fwd_complex_formation
   PAS_chr2-2_0034_folding → ALKP_no_1_fwd_complex  (cytoplasm)

10122. AMPTASECG_no_1_fwd_complex_formation
   PAS_chr3_0388_folding → AMPTASECG_no_1_fwd_complex  (cytoplasm)

10123. AMPTASECG_no_2_fwd_complex_formation
   PAS_chr2-1_0667_folding → AMPTASECG_no_2_fwd_complex  (cytoplasm)

10124. AMPTASECG_no_3_fwd_complex_formation
   PAS_chr2-2_0159_folding → AMPTASECG_no_3_fwd_complex  (cytoplasm)

10125. AMPTASECG_no_6_fwd_complex_formation
   PAS_chr2-1_0652_folding → AMPTASECG_no_6_fwd_complex  (cytoplasm)

10126. APAT2r_no_1_fwd_complex_formation
   PAS_chr2-1_0107_folding → APAT2r_no_1_fwd_complex  (cytoplasm)

10127. APAT2r_no_2_fwd_complex_formation
   PAS_chr4_0677_folding → APAT2r_no_2_fwd_complex  (cytoplasm)

10128. APRAUR_no_1_fwd_complex_formation
   PAS_chr3_0156_folding → APRAUR_no_1_fwd_complex  (cytoplasm)

10129. ASPO1_no_1_fwd_complex_formation
   PAS_chr3_0406_folding → ASPO1_no_1_fwd_complex  (cytoplasm)

10130. ASPO6_no_1_fwd_complex_formation
   PAS_chr3_0406_folding → ASPO6_no_1_fwd_complex  (cytoplasm)

10131. BPNT2_no_1_fwd_complex_formation
   PAS_chr2-1_0547_folding → BPNT2_no_1_fwd_complex  (cytoplasm)

10132. CYSO_no_1_fwd_complex_formation
   PAS_chr2-2_0322_folding → CYSO_no_1_fwd_complex  (cytoplasm)

10133. CYTDK1_no_1_fwd_complex_formation
   PAS_chr2-1_0770_folding → CYTDK1_no_1_fwd_complex  (cytoplasm)

10134. DALAOX_no_1_fwd_complex_formation
   PAS_chr3_0406_folding → DALAOX_no_1_fwd_complex  (cytoplasm)

10135. DHPPDA2_no_1_fwd_complex_formation
   PAS_chr1-3_0239_folding → DHPPDA2_no_1_fwd_complex  (cytoplasm)

10136. DHPS_no_1_fwd_complex_formation
   PAS_chr2-2_0302_folding → DHPS_no_1_fwd_complex  (cytoplasm)

10137. ECOAH1x_no_2_fwd_complex_formation
   PAS_chr4_0338_folding → ECOAH1x_no_2_fwd_complex  (cytoplasm)

10138. ECOAH2p_no_2_fwd_complex_formation
   PAS_chr4_0338_folding → ECOAH2p_no_2_fwd_complex  (cytoplasm)

10139. ECOAH3x_no_2_fwd_complex_formation
   PAS_chr4_0338_folding → ECOAH3x_no_2_fwd_complex  (cytoplasm)

10140. FACOAL180_no_1_fwd_complex_formation
   PAS_chr2-1_0785_folding → FACOAL180_no_1_fwd_complex  (cytoplasm)

10141. FACOAL180_no_2_fwd_complex_formation
   PAS_chr4_0352_folding → FACOAL180_no_2_fwd_complex  (cytoplasm)

10142. FACOAL183_no_1_fwd_complex_formation
   PAS_chr2-1_0785_folding → FACOAL183_no_1_fwd_complex  (cytoplasm)

10143. FACOAL183_no_2_fwd_complex_formation
   PAS_chr4_0352_folding → FACOAL183_no_2_fwd_complex  (cytoplasm)

10144. FALDH2_no_1_fwd_complex_formation
   PAS_chr3_1028_folding → FALDH2_no_1_fwd_complex  (cytoplasm)

10145. FALGTHLs_no_1_fwd_complex_formation
   PAS_chr2-1_0313_folding → FALGTHLs_no_1_fwd_complex  (cytoplasm)

10146. FOLD3_no_1_fwd_complex_formation
   PAS_chr2-2_0302_folding → FOLD3_no_1_fwd_complex  (cytoplasm)

10147. GLUSy_no_1_fwd_complex_formation
   PAS_chr3_1024_folding → GLUSy_no_1_fwd_complex  (cytoplasm)

10148. GLYTRSm_no_1_fwd_complex_formation
   PAS_chr3_0376_folding → GLYTRSm_no_1_fwd_complex  (cytoplasm)

10149. GNK_no_1_fwd_complex_formation
   PAS_chr1-4_0669_folding → GNK_no_1_fwd_complex  (cytoplasm)

10150. GUACYC_no_1_fwd_complex_formation
   PAS_chr4_0356_folding → GUACYC_no_1_fwd_complex  (cytoplasm)

10151. HACD1x_no_2_fwd_complex_formation
   PAS_chr4_0988_folding → HACD1x_no_2_fwd_complex  (cytoplasm)

10152. HACD2x_no_2_fwd_complex_formation
   PAS_chr4_0988_folding → HACD2x_no_2_fwd_complex  (cytoplasm)

10153. HACD3x_no_2_fwd_complex_formation
   PAS_chr4_0988_folding → HACD3x_no_2_fwd_complex  (cytoplasm)

10154. HACDp20_no_2_fwd_complex_formation
   PAS_chr4_0988_folding → HACDp20_no_2_fwd_complex  (cytoplasm)

10155. HACDp22_no_2_fwd_complex_formation
   PAS_chr4_0988_folding → HACDp22_no_2_fwd_complex  (cytoplasm)

10156. HACDp24_no_2_fwd_complex_formation
   PAS_chr4_0988_folding → HACDp24_no_2_fwd_complex  (cytoplasm)

10157. HXAND_no_1_fwd_complex_formation
   PAS_chr2-2_0112_folding → HXAND_no_1_fwd_complex  (cytoplasm)

10158. LFORKYNHYD_no_1_fwd_complex_formation
   PAS_chr3_1194_folding → LFORKYNHYD_no_1_fwd_complex  (cytoplasm)

10159. LTA4H_no_1_fwd_complex_formation
   PAS_chr2-1_0487_folding → LTA4H_no_1_fwd_complex  (cytoplasm)

10160. MAN1PT2_no_1_fwd_complex_formation
   PAS_chr2-1_0093_folding → MAN1PT2_no_1_fwd_complex  (cytoplasm)

10161. MAN1PT2_no_1_rvs_complex_formation
   PAS_chr2-1_0093_folding → MAN1PT2_no_1_rvs_complex  (cytoplasm)

10162. MAN1PT2_no_2_fwd_complex_formation
   PAS_chr3_0870_folding → MAN1PT2_no_2_fwd_complex  (cytoplasm)

10163. MAN1PT2_no_2_rvs_complex_formation
   PAS_chr3_0870_folding → MAN1PT2_no_2_rvs_complex  (cytoplasm)

10164. MCITD_no_1_fwd_complex_formation
   PAS_chr3_0510_folding → MCITD_no_1_fwd_complex  (cytoplasm)

10165. MI13PP_no_1_fwd_complex_formation
   PAS_chr3_0354_folding → MI13PP_no_1_fwd_complex  (cytoplasm)

10166. MI145P6Kc_no_1_fwd_complex_formation
   PAS_chr1-4_0293_folding → MI145P6Kc_no_1_fwd_complex  (cytoplasm)

10167. MI145PP_no_1_fwd_complex_formation
   PAS_chr2-1_0178_folding → MI145PP_no_1_fwd_complex  (cytoplasm)

10168. MI145PP_no_2_fwd_complex_formation
   PAS_chr2-1_0178_folding → MI145PP_no_2_fwd_complex  (cytoplasm)

10169. MI145PP_no_3_fwd_complex_formation
   PAS_chr2-1_0424_folding → MI145PP_no_3_fwd_complex  (cytoplasm)

10170. MI145PP_no_4_fwd_complex_formation
   PAS_chr3_0281_folding → MI145PP_no_4_fwd_complex  (cytoplasm)

10171. MI14PP_no_1_fwd_complex_formation
   PAS_chr2-1_0178_folding → MI14PP_no_1_fwd_complex  (cytoplasm)

10172. MI14PP_no_1_rvs_complex_formation
   PAS_chr2-1_0178_folding → MI14PP_no_1_rvs_complex  (cytoplasm)

10173. MI14PP_no_2_fwd_complex_formation
   PAS_chr2-1_0178_folding → MI14PP_no_2_fwd_complex  (cytoplasm)

10174. MI14PP_no_2_rvs_complex_formation
   PAS_chr2-1_0178_folding → MI14PP_no_2_rvs_complex  (cytoplasm)

10175. MI14PP_no_3_fwd_complex_formation
   PAS_chr2-1_0424_folding → MI14PP_no_3_fwd_complex  (cytoplasm)

10176. MI14PP_no_3_rvs_complex_formation
   PAS_chr2-1_0424_folding → MI14PP_no_3_rvs_complex  (cytoplasm)

10177. MI14PP_no_4_fwd_complex_formation
   PAS_chr3_0281_folding → MI14PP_no_4_fwd_complex  (cytoplasm)

10178. MI14PP_no_4_rvs_complex_formation
   PAS_chr3_0281_folding → MI14PP_no_4_rvs_complex  (cytoplasm)

10179. MI3PP_no_1_fwd_complex_formation
   PAS_chr4_0730_folding → MI3PP_no_1_fwd_complex  (cytoplasm)

10180. MI4PP_no_1_fwd_complex_formation
   PAS_chr2-1_0178_folding → MI4PP_no_1_fwd_complex  (cytoplasm)

10181. MI4PP_no_1_rvs_complex_formation
   PAS_chr2-1_0178_folding → MI4PP_no_1_rvs_complex  (cytoplasm)

10182. MI4PP_no_2_fwd_complex_formation
   PAS_chr2-1_0178_folding → MI4PP_no_2_fwd_complex  (cytoplasm)

10183. MI4PP_no_2_rvs_complex_formation
   PAS_chr2-1_0178_folding → MI4PP_no_2_rvs_complex  (cytoplasm)

10184. MI4PP_no_3_fwd_complex_formation
   PAS_chr2-1_0424_folding → MI4PP_no_3_fwd_complex  (cytoplasm)

10185. MI4PP_no_3_rvs_complex_formation
   PAS_chr2-1_0424_folding → MI4PP_no_3_rvs_complex  (cytoplasm)

10186. MMTSAO_no_1_fwd_complex_formation
   PAS_chr4_0470_folding → MMTSAO_no_1_fwd_complex  (cytoplasm)

10187. NICRNS_no_1_fwd_complex_formation
   PAS_chr4_0912_folding → NICRNS_no_1_fwd_complex  (cytoplasm)

10188. NODOx_no_1_fwd_complex_formation
   PAS_chr1-4_0188_folding → NODOx_no_1_fwd_complex  (cytoplasm)

10189. NODOx_no_1_rvs_complex_formation
   PAS_chr1-4_0188_folding → NODOx_no_1_rvs_complex  (cytoplasm)

10190. NTP1_no_1_fwd_complex_formation
   PAS_chr3_0342_folding → NTP1_no_1_fwd_complex  (cytoplasm)

10191. NTP1_no_2_fwd_complex_formation
   PAS_chr1-3_0195_folding → NTP1_no_2_fwd_complex  (cytoplasm)

10192. NTP1_no_8_fwd_complex_formation
   PAS_chr1-1_0299_folding → NTP1_no_8_fwd_complex  (cytoplasm)

10193. NTP1_no_11_fwd_complex_formation
   PAS_chr1-4_0519_folding → NTP1_no_11_fwd_complex  (cytoplasm)

10194. NTP1_no_12_fwd_complex_formation
   PAS_chr2-1_0011_folding → NTP1_no_12_fwd_complex  (cytoplasm)

10195. NTP1_no_16_fwd_complex_formation
   PAS_chr2-1_0710_folding → NTP1_no_16_fwd_complex  (cytoplasm)

10196. NTP1_no_18_fwd_complex_formation
   PAS_chr3_0342_folding → NTP1_no_18_fwd_complex  (cytoplasm)

10197. NTP1_no_19_fwd_complex_formation
   PAS_chr3_0731_folding → NTP1_no_19_fwd_complex  (cytoplasm)

10198. NTP1_no_20_fwd_complex_formation
   PAS_chr3_0881_folding → NTP1_no_20_fwd_complex  (cytoplasm)

10199. NTP1_no_21_fwd_complex_formation
   PAS_chr3_0918_folding → NTP1_no_21_fwd_complex  (cytoplasm)

10200. NTP1_no_22_fwd_complex_formation
   PAS_chr3_1006_folding → NTP1_no_22_fwd_complex  (cytoplasm)

10201. NTP1_no_23_fwd_complex_formation
   PAS_chr3_1091_folding → NTP1_no_23_fwd_complex  (cytoplasm)

10202. NTP1_no_24_fwd_complex_formation
   PAS_chr4_0736_folding + PAS_chr4_0731_folding + PAS_chr4_0226_folding + PAS_chr4_0300_folding + PAS_chr4_0387_folding → NTP1_no_24_fwd_complex  (cytoplasm)

10203. NTP1er_no_2_fwd_complex_formation
   PAS_chr3_0230_folding → NTP1er_no_2_fwd_complex  (cytoplasm)

10204. NTP3v_no_1_fwd_complex_formation
   PAS_chr1-4_0644_folding → NTP3v_no_1_fwd_complex  (cytoplasm)

10205. NTPP1_no_1_fwd_complex_formation
   PAS_chr3_1255_folding → NTPP1_no_1_fwd_complex  (cytoplasm)

10206. OPAHir_no_1_fwd_complex_formation
   PAS_chr2-2_0423_folding → OPAHir_no_1_fwd_complex  (cytoplasm)

10207. PIPLC_no_1_fwd_complex_formation
   PAS_chr4_0907_folding → PIPLC_no_1_fwd_complex  (cytoplasm)

10208. PPNCL3_no_1_fwd_complex_formation
   PAS_chr2-2_0204_folding → PPNCL3_no_1_fwd_complex  (cytoplasm)

10209. SBTPD_no_1_fwd_complex_formation
   PAS_chr1-1_0490_folding → SBTPD_no_1_fwd_complex  (cytoplasm)

10210. SBTPD_no_1_rvs_complex_formation
   PAS_chr1-1_0490_folding → SBTPD_no_1_rvs_complex  (cytoplasm)

10211. SPODM_no_1_fwd_complex_formation
   PAS_chr4_0786_folding → SPODM_no_1_fwd_complex  (cytoplasm)

10212. TRPS2_no_1_fwd_complex_formation
   PAS_chr3_0634_folding → TRPS2_no_1_fwd_complex  (cytoplasm)

10213. TRPS2_no_2_fwd_complex_formation
   PAS_chr2-1_0679_folding → TRPS2_no_2_fwd_complex  (cytoplasm)

10214. TRPS3r_no_1_fwd_complex_formation
   PAS_chr3_0634_folding → TRPS3r_no_1_fwd_complex  (cytoplasm)

10215. TRPS3r_no_1_rvs_complex_formation
   PAS_chr3_0634_folding → TRPS3r_no_1_rvs_complex  (cytoplasm)

10216. TRPS3r_no_2_fwd_complex_formation
   PAS_chr2-1_0679_folding → TRPS3r_no_2_fwd_complex  (cytoplasm)

10217. TRPS3r_no_2_rvs_complex_formation
   PAS_chr2-1_0679_folding → TRPS3r_no_2_rvs_complex  (cytoplasm)

10218. VPAMT_no_1_fwd_complex_formation
   PAS_chr1-4_0579_folding → VPAMT_no_1_fwd_complex  (cytoplasm)

10219. VPAMT_no_1_rvs_complex_formation
   PAS_chr1-4_0579_folding → VPAMT_no_1_rvs_complex  (cytoplasm)

10220. XAND_no_1_fwd_complex_formation
   PAS_chr2-2_0112_folding → XAND_no_1_fwd_complex  (cytoplasm)

10221. XAO2_no_1_fwd_complex_formation
   PAS_chr2-2_0112_folding → XAO2_no_1_fwd_complex  (cytoplasm)

10222. ABTDG_no_1_fwd_complex_formation
   PAS_chr2-1_0775_folding → ABTDG_no_1_fwd_complex  (cytoplasm)

10223. GLNFRDOX_no_1_fwd_complex_formation
   PAS_chr3_1024_folding → GLNFRDOX_no_1_fwd_complex  (cytoplasm)

10224. ICLx_no_1_fwd_complex_formation
   PAS_chr1-4_0338_folding → ICLx_no_1_fwd_complex  (cytoplasm)

10225. CYSTH2SS_no_1_fwd_complex_formation
   PAS_chr2-2_0137_folding → CYSTH2SS_no_1_fwd_complex  (cytoplasm)

10226. FOLR_no_1_fwd_complex_formation
   PAS_chr1-4_0697_folding → FOLR_no_1_fwd_complex  (cytoplasm)

10227. E3MMALOR_no_1_fwd_complex_formation
   PAS_chr3_0039_folding → E3MMALOR_no_1_fwd_complex  (cytoplasm)

10228. HISTD_no_1_fwd_complex_formation
   PAS_chr1-4_0160_folding → HISTD_no_1_fwd_complex  (cytoplasm)

10229. PCH_no_1_fwd_complex_formation
   PAS_chr4_0700_folding → PCH_no_1_fwd_complex  (cytoplasm)

10230. PGH_no_1_fwd_complex_formation
   PAS_chr4_0700_folding → PGH_no_1_fwd_complex  (cytoplasm)

10231. PETH_no_1_fwd_complex_formation
   PAS_chr3_0646_folding → PETH_no_1_fwd_complex  (cytoplasm)

10232. PEH_no_1_fwd_complex_formation
   PAS_chr4_0700_folding → PEH_no_1_fwd_complex  (cytoplasm)

10233. FOLR2m_no_1_fwd_complex_formation
   PAS_chr1-4_0697_folding → FOLR2m_no_1_fwd_complex  (cytoplasm)

10234. FOLR2m_no_1_rvs_complex_formation
   PAS_chr1-4_0697_folding → FOLR2m_no_1_rvs_complex  (cytoplasm)

10235. NARGNHOX_no_1_fwd_complex_formation
   PAS_chr3_0366_folding → NARGNHOX_no_1_fwd_complex  (cytoplasm)

10236. ECOAH9p_no_1_fwd_complex_formation
   PAS_chr4_0338_folding → ECOAH9p_no_1_fwd_complex  (cytoplasm)

10237. ECOAH10p_no_1_fwd_complex_formation
   PAS_chr4_0338_folding → ECOAH10p_no_1_fwd_complex  (cytoplasm)

10238. ECOAH12p_no_1_fwd_complex_formation
   PAS_chr4_0338_folding → ECOAH12p_no_1_fwd_complex  (cytoplasm)

10239. SBTK6_no_1_fwd_complex_formation
   PAS_chr3_1192_folding → SBTK6_no_1_fwd_complex  (cytoplasm)

10240. SBTK6_no_2_fwd_complex_formation
   PAS_chr4_0624_folding → SBTK6_no_2_fwd_complex  (cytoplasm)

10241. SBTK6_no_3_fwd_complex_formation
   PAS_chr1-4_0447_folding → SBTK6_no_3_fwd_complex  (cytoplasm)

10242. SBTK6_no_4_fwd_complex_formation
   PAS_chr1-4_0561_folding → SBTK6_no_4_fwd_complex  (cytoplasm)

10243. HISTD1_no_1_fwd_complex_formation
   PAS_chr1-4_0160_folding → HISTD1_no_1_fwd_complex  (cytoplasm)

10244. RNAUUM_no_1_fwd_complex_formation
   PAS_chr2-1_0777_folding → RNAUUM_no_1_fwd_complex  (cytoplasm)

10245. RNAUUM_no_1_rvs_complex_formation
   PAS_chr2-1_0777_folding → RNAUUM_no_1_rvs_complex  (cytoplasm)

10246. TRNAPSURI_no_3_fwd_complex_formation
   PAS_chr2-1_0067_folding → TRNAPSURI_no_3_fwd_complex  (cytoplasm)

10247. TRNAPSURI_no_3_rvs_complex_formation
   PAS_chr2-1_0067_folding → TRNAPSURI_no_3_rvs_complex  (cytoplasm)

10248. TRNAPSURIm_no_1_fwd_complex_formation
   PAS_chr2-1_0777_folding → TRNAPSURIm_no_1_fwd_complex  (cytoplasm)

10249. TRNAPSURIm_no_1_rvs_complex_formation
   PAS_chr2-1_0777_folding → TRNAPSURIm_no_1_rvs_complex  (cytoplasm)

10250. 4NPHPP_no_1_fwd_complex_formation
   PAS_chr2-2_0034_folding → 4NPHPP_no_1_fwd_complex  (cytoplasm)

10251. ARDENDR_no_1_fwd_complex_formation
   PAS_chr3_0014_folding → ARDENDR_no_1_fwd_complex  (cytoplasm)

10252. ARDENDR_no_2_fwd_complex_formation
   PAS_chr3_0446_folding → ARDENDR_no_2_fwd_complex  (cytoplasm)

10253. ARDENDR_no_3_fwd_complex_formation
   PAS_chr3_0447_folding → ARDENDR_no_3_fwd_complex  (cytoplasm)

10254. ARDENDR_no_4_fwd_complex_formation
   PAS_chr3_0448_folding → ARDENDR_no_4_fwd_complex  (cytoplasm)

10255. ARDENDR_no_5_fwd_complex_formation
   PAS_chr3_0449_folding → ARDENDR_no_5_fwd_complex  (cytoplasm)

10256. ARDENDR_no_6_fwd_complex_formation
   PAS_chr4_0336_folding → ARDENDR_no_6_fwd_complex  (cytoplasm)

10257. ARGTRNATR_no_1_fwd_complex_formation
   PAS_chr4_0401_folding → ARGTRNATR_no_1_fwd_complex  (cytoplasm)

10258. 4HTHBDH_no_1_fwd_complex_formation
   PAS_chr1-4_0110_folding → 4HTHBDH_no_1_fwd_complex  (cytoplasm)

10259. 4HTHBDH_no_1_rvs_complex_formation
   PAS_chr1-4_0110_folding → 4HTHBDH_no_1_rvs_complex  (cytoplasm)

10260. UPPDC2_no_1_fwd_complex_formation
   PAS_chr3_0954_folding → UPPDC2_no_1_fwd_complex  (cytoplasm)

10261. BTNAPOCL_no_1_fwd_complex_formation
   PAS_chr3_0569_folding → BTNAPOCL_no_1_fwd_complex  (cytoplasm)

10262. DHDPP_no_1_fwd_complex_formation
   PAS_chr4_0818_folding → DHDPP_no_1_fwd_complex  (cytoplasm)

10263. DHDPP_no_2_fwd_complex_formation
   PAS_chr1-1_0424_folding → DHDPP_no_2_fwd_complex  (cytoplasm)

10264. 5HIURATEH_no_1_fwd_complex_formation
   PAS_chr1-4_0329_folding → 5HIURATEH_no_1_fwd_complex  (cytoplasm)

10265. MI3PS_no_1_fwd_complex_formation
   PAS_chr2-2_0113_folding → MI3PS_no_1_fwd_complex  (cytoplasm)

10266. DKMPPDb_no_1_fwd_complex_formation
   PAS_chr2-1_0422_folding → DKMPPDb_no_1_fwd_complex  (cytoplasm)

10267. DKMPPDa_no_1_fwd_complex_formation
   PAS_chr2-2_0446_folding → DKMPPDa_no_1_fwd_complex  (cytoplasm)

10268. SERSECTRSm_no_1_fwd_complex_formation
   PAS_chr1-4_0463_folding → SERSECTRSm_no_1_fwd_complex  (cytoplasm)

10269. APCADVS_no_1_fwd_complex_formation
   PAS_chr2-1_0885_folding → APCADVS_no_1_fwd_complex  (cytoplasm)

10270. SLD_no_1_fwd_complex_formation
   PAS_chr2-1_0360_folding → SLD_no_1_fwd_complex  (cytoplasm)

10271. SLD_no_1_rvs_complex_formation
   PAS_chr2-1_0360_folding → SLD_no_1_rvs_complex  (cytoplasm)

10272. 16MANASE_no_1_fwd_complex_formation
   PAS_chr4_0790_folding → 16MANASE_no_1_fwd_complex  (cytoplasm)

10273. 16MANASE_no_1_rvs_complex_formation
   PAS_chr4_0790_folding → 16MANASE_no_1_rvs_complex  (cytoplasm)

10274. 34HPPOR_no_1_fwd_complex_formation
   PAS_chr4_0335_folding → 34HPPOR_no_1_fwd_complex  (cytoplasm)

10275. FLDO_no_1_fwd_complex_formation
   PAS_chr3_0377_folding → FLDO_no_1_fwd_complex  (cytoplasm)

10276. FLDO_no_2_fwd_complex_formation
   PAS_chr1-4_0139_folding → FLDO_no_2_fwd_complex  (cytoplasm)

10277. FTHFCLm_no_1_fwd_complex_formation
   PAS_chr4_0247_folding → FTHFCLm_no_1_fwd_complex  (cytoplasm)

10278. NTP3_no_1_fwd_complex_formation
   PAS_chr1-4_0015_folding → NTP3_no_1_fwd_complex  (cytoplasm)

10279. RNA_no_3_fwd_complex_formation
   PAS_chr2-1_0223_folding → RNA_no_3_fwd_complex  (cytoplasm)

10280. RNA_no_5_fwd_complex_formation
   PAS_chr2-2_0309_folding → RNA_no_5_fwd_complex  (cytoplasm)

10281. RNA_no_11_fwd_complex_formation
   PAS_chr4_0344_folding → RNA_no_11_fwd_complex  (cytoplasm)

10282. ACACT9p_no_1_fwd_complex_formation
   PAS_chr2-2_0267_folding → ACACT9p_no_1_fwd_complex  (cytoplasm)

10283. ACACT9p_no_3_fwd_complex_formation
   PAS_chr1-3_0016_folding → ACACT9p_no_3_fwd_complex  (cytoplasm)

10284. LGTHL_no_1_fwd_complex_formation
   PAS_chr4_0842_folding → LGTHL_no_1_fwd_complex  (cytoplasm)

10285. PDE1_no_2_fwd_complex_formation
   PAS_chr1-4_0566_folding → PDE1_no_2_fwd_complex  (cytoplasm)

10286. 13BGH_no_1_fwd_complex_formation
   PAS_chr1-4_0082_folding → 13BGH_no_1_fwd_complex  (cytoplasm)

10287. 3HAO_no_1_fwd_complex_formation
   PAS_chr2-2_0311_folding → 3HAO_no_1_fwd_complex  (cytoplasm)